One subsystem of Path2Models BMID000000142551, a genome-scale metabolic model of Escherichia coli O104:H4 (strain 2009EL-2050): 27 reactions and 28 genes.
The model assigns no subsystems; reactions are grouped by the KEGG pathway of their KEGG reaction, so a group may be only a fragment of its pathway. Arrows are two-way because the pipeline did not curate directions.

1. D-Ribulose-5-phosphate 3-epimerase, EC 5.1.3.1
   D-xylulose 5-phosphate(2-) <-> D-ribulose 5-phosphate(2-)  (intracellular)
   Genes: O3M_02185

2. ATP:D-ribulose 5-phosphotransferase, EC 2.7.1.16, 2.7.1.47
   H(+) + D-ribulose 5-phosphate(2-) + ADP <-> ATP + D-Ribulose  (intracellular)
   Genes: O3M_21140

3. 3-dehydro-L-gulonate-6-phosphate carboxy-lyase, EC 4.1.1.85
   H(+) + 3-dehydro-L-gulonate 6-phosphate <-> L-xylulose 5-phosphate(2-) + CO(2)  (intracellular)
   Genes: O3M_00975 or O3M_22565

4. L-ribulose-5-phosphate 3-epimerase, EC 5.-.-.-, 5.1.3.1, 5.1.3.22
   L-xylulose 5-phosphate(2-) <-> L-ribulose 5-phosphate(2-)  (intracellular)
   Genes: O3M_00970 or O3M_22560

5. ATP:L-ribulose 5-phosphotransferase, EC 2.7.1.16
   H(+) + ADP + L-ribulose 5-phosphate(2-) <-> L-Ribulose + ATP  (intracellular)
   Genes: O3M_21140

6. L-Arabinose aldose-ketose-isomerase, EC 5.3.1.4
   L-arabinopyranose <-> L-Ribulose  (intracellular)
   Genes: O3M_21145

7. L-ribulose-5-phosphate 4-epimerase, EC 5.1.3.4
   D-xylulose 5-phosphate(2-) <-> L-ribulose 5-phosphate(2-)  (intracellular)
   Genes: O3M_00965 or O3M_21150 or O3M_22555

8. ATP:L-xylulose 5-phosphotransferase, EC 2.7.1.53
   H(+) + L-xylulose 5-phosphate(2-) + ADP <-> ATP + L-Xylulose  (intracellular)
   Genes: O3M_00980

9. ATP:L-xylulose 1-phosphotransferase, EC 2.7.1.5
   ATP + L-Xylulose <-> ADP + L-Xylulose 1-phosphate  (intracellular)
   Genes: O3M_24265

10. L-xylulose 1-phosphate glycolaldehyde-lyase (glycerone-phosphate-forming), EC 4.1.2.19
   H(+) + glycolaldehyde + glycerone phosphate <-> L-Xylulose 1-phosphate  (intracellular)
   Genes: O3M_24275

11. ATP:3-dehydro-L-gulonate 6-phosphotransferase, EC 2.7.1.53
   H(+) + 3-dehydro-L-gulonate 6-phosphate + ADP <-> ATP + 3-dehydro-L-gulonate  (intracellular)
   Genes: O3M_00980

12. 3-Dehydro-L-gulonate:NAD+ 2-oxidoreductase, EC 1.1.1.130
   H(+) + NADH(2-) + 2,3-diketogulonate <-> 3-dehydro-L-gulonate + NAD(+)  (intracellular)
   Genes: O3M_01005

13. 3-Dehydro-L-gulonate:NADP+ 2-oxidoreductase, EC 1.1.1.130
   H(+) + NADPH + 2,3-diketogulonate <-> NADP(+) + 3-dehydro-L-gulonate  (intracellular)
   Genes: O3M_01005

14. UDP-glucose:NAD+ 6-oxidoreductase, EC 1.1.1.22
   H2O + UDP-D-glucose(2-) + 2 NAD(+) <-> 3 H(+) + 2 NADH(2-) + UDP-alpha-D-glucuronate(3-)  (intracellular)
   Genes: O3M_09240

15. D-Mannonate:NAD+ 5-oxidoreductase, EC 1.1.1.57
   H(+) + NADH(2-) + D-fructuronate <-> D-mannonate + NAD(+)  (intracellular)
   Genes: O3M_21815

16. D-mannonate hydro-lyase, EC 4.2.1.8
   H2O + 2-dehydro-3-deoxy-D-gluconate <-> D-mannonate  (intracellular)
   Genes: O3M_21820

17. D-Altronate:NAD+ 3-oxidoreductase, EC 1.1.1.57, 1.1.1.58
   H(+) + NADH(2-) + D-Tagaturonate <-> D-altronate + NAD(+)  (intracellular)
   Genes: O3M_12835

18. D-altronate hydro-lyase (2-dehydro-3-deoxy-D-gluconate-forming), EC 4.2.1.7
   H2O + 2-dehydro-3-deoxy-D-gluconate <-> D-altronate  (intracellular)
   Genes: O3M_03540

19. 2-Dehydro-3-deoxy-D-gluconate:NAD+ 5-oxidoreductase, EC 1.1.1.125, 1.1.1.127
   H(+) + NADH(2-) + 3-deoxy-D-glycero-hexo-2,5-diulosonate <-> 2-dehydro-3-deoxy-D-gluconate + NAD(+)  (intracellular)
   Genes: O3M_05345

20. beta-D-glucuronoside glucuronosohydrolase, EC 3.2.1.31
   acceptor beta-D-glucuronoside + H2O <-> D-glucopyranuronate + a primary alcohol  (intracellular)
   Genes: O3M_12115

21. D-glucuronate aldose-ketose-isomerase, EC 5.3.1.12
   D-glucopyranuronate <-> D-fructuronate  (intracellular)
   Genes: O3M_03535

22. ATP:D-xylulose 5-phosphotransferase, EC 2.7.1.17
   H(+) + D-xylulose 5-phosphate(2-) + ADP <-> ATP + D-Xylulose  (intracellular)
   Genes: O3M_01070

23. D-xylose aldose-ketose-isomerase, EC 5.3.1.5
   D-xylose <-> D-Xylulose  (intracellular)
   Genes: O3M_01065

24. UTP:alpha-D-glucose-1-phosphate uridylyltransferase, EC 2.7.7.9
   H(+) + diphosphate(3-) + UDP-D-glucose(2-) <-> H(+) + UTP (3-) + alpha-D-glucose 1-phosphate(2-)  (intracellular)
   Genes: O3M_09185 or O3M_14450

25. D-Galacturonate aldose-ketose-isomerase, EC 5.3.1.12
   D-Tagaturonate <-> alpha-D-galacturonate  (intracellular)
   Genes: O3M_03535

26. Pectin pectylhydrolase, EC 3.1.1.11
   H2O + a pectin <-> methanol + Pectate  (intracellular)
   Genes: O3M_17790

27. 5-Dehydro-4-deoxy-D-glucuronate ketol-isomerase, EC 5.3.1.17
   5-dehydro-4-deoxy-D-glucuronate <-> 3-deoxy-D-glycero-hexo-2,5-diulosonate  (intracellular)
   Genes: O3M_05340

Subsystem: Pentose and glucuronate interconversions